A KEGG organism pathway
Organism: Burkholderia metallica (Prokaryotes > Bacteria > Betaproteobacteria > Burkholderia)
Genes are placed on KEGG's reference pathway by orthology. The organism may not use every step.

[Reaction sequence 1]
1. Benzoate => (1R,6S)-1,6-Dihydroxycyclohexa-2,4-diene-1-carboxylate. Benzoate + NADH + H+ + Oxygen <=> (1R,6S)-1,6-Dihydroxycyclohexa-2,4-diene-1-carboxylate + NAD+ (R05621, EC 1.14.12.10). Catalysed by benzoate/toluate 1,2-dioxygenase subunit alpha: WJ16_18195; benzoate/toluate 1,2-dioxygenase subunit beta: WJ16_18200; benzoate/toluate 1,2-dioxygenase reductase component: WJ16_18205.
2. (1R,6S)-1,6-Dihydroxycyclohexa-2,4-diene-1-carboxylate => Catechol. (1R,6S)-1,6-Dihydroxycyclohexa-2,4-diene-1-carboxylate + NAD+ <=> Catechol + NADH + CO2 + H+ (R00813, EC 1.3.1.25). Catalysed by dihydroxycyclohexadiene carboxylate dehydrogenase: benD (WJ16_18210).
3. New starting compound: Toluate => cis-1,2-Dihydroxy-4-methylcyclohexa-3,5-diene-1-carboxylate. Toluate + Oxygen + NADH + H+ <=> cis-1,2-Dihydroxy-4-methylcyclohexa-3,5-diene-1-carboxylate + NAD+ (R05290, EC 1.14.12.-). Catalysed by benzoate/toluate 1,2-dioxygenase subunit alpha: WJ16_18195; benzoate/toluate 1,2-dioxygenase subunit beta: WJ16_18200; benzoate/toluate 1,2-dioxygenase reductase component: WJ16_18205.
4. cis-1,2-Dihydroxy-4-methylcyclohexa-3,5-diene-1-carboxylate => 4-Methylcatechol. cis-1,2-Dihydroxy-4-methylcyclohexa-3,5-diene-1-carboxylate + NAD+ <=> 4-Methylcatechol + CO2 + NADH + H+ (R05292, EC 1.3.1.67). Catalysed by dihydroxycyclohexadiene carboxylate dehydrogenase: benD.
5. New starting compound: o-Toluate => 1,2-Dihydroxy-6-methylcyclohexa-3,5-dienecarboxylate. o-Toluate + Oxygen + NADH + H+ <=> 1,2-Dihydroxy-6-methylcyclohexa-3,5-dienecarboxylate + NAD+ (R05428, EC 1.14.12.-). Catalysed by benzoate/toluate 1,2-dioxygenase subunit alpha: WJ16_18195; benzoate/toluate 1,2-dioxygenase subunit beta: WJ16_18200; benzoate/toluate 1,2-dioxygenase reductase component: WJ16_18205.
6. 1,2-Dihydroxy-6-methylcyclohexa-3,5-dienecarboxylate => 2,3-Dihydroxytoluene. 1,2-Dihydroxy-6-methylcyclohexa-3,5-dienecarboxylate + NAD+ <=> 2,3-Dihydroxytoluene + NADH + CO2 + H+ (R05314, EC 1.3.1.68). Catalysed by dihydroxycyclohexadiene carboxylate dehydrogenase: benD.
7. New starting compound: m-Methylbenzoate => 1,6-Dihydroxy-5-methylcyclohexa-2,4-dienecarboxylate. m-Methylbenzoate + NADH + Oxygen + H+ <=> 1,6-Dihydroxy-5-methylcyclohexa-2,4-dienecarboxylate + NAD+ (R05665, EC 1.14.12.-). Catalysed by benzoate/toluate 1,2-dioxygenase subunit alpha: WJ16_18195; benzoate/toluate 1,2-dioxygenase subunit beta: WJ16_18200; benzoate/toluate 1,2-dioxygenase reductase component: WJ16_18205.
8. 1,6-Dihydroxy-5-methylcyclohexa-2,4-dienecarboxylate => 2,3-Dihydroxytoluene. 1,6-Dihydroxy-5-methylcyclohexa-2,4-dienecarboxylate + NAD+ <=> 2,3-Dihydroxytoluene + CO2 + NADH + H+ (R05309, EC 1.3.1.-). Catalysed by dihydroxycyclohexadiene carboxylate dehydrogenase: benD.

[Reaction sequence 2]
1. 3,4-Dihydroxyphenylacetate => 2-Hydroxy-5-carboxymethylmuconate semialdehyde. 3,4-Dihydroxyphenylacetate + Oxygen <=> 2-Hydroxy-5-carboxymethylmuconate semialdehyde (R03303, EC 1.13.11.15). Catalysed by 3,4-dihydroxyphenylacetate 2,3-dioxygenase: WJ16_25235.
2. 2-Hydroxy-5-carboxymethylmuconate semialdehyde => 5-Carboxymethyl-2-hydroxymuconate. 2-Hydroxy-5-carboxymethylmuconate semialdehyde + NAD+ + H2O <=> 5-Carboxymethyl-2-hydroxymuconate + NADH + H+ (R04418, EC 1.2.1.60). Catalysed by 5-carboxymethyl-2-hydroxymuconic-semialdehyde dehydrogenase: WJ16_25230.
3. 5-Carboxymethyl-2-hydroxymuconate <=> 5-Carboxy-2-oxohept-3-enedioate (R04379, EC 5.3.3.10). Catalysed by 5-carboxymethyl-2-hydroxymuconate isomerase: WJ16_25240.
4. 5-Carboxy-2-oxohept-3-enedioate => 2-Hydroxyhepta-2,4-dienedioate. 5-Carboxy-2-oxohept-3-enedioate <=> 2-Hydroxyhepta-2,4-dienedioate + CO2 (R04380, EC 4.1.1.68). Catalysed by 5-oxopent-3-ene-1,2,5-tricarboxylate decarboxylase / 2-hydroxyhepta-2,4-diene-1,7-dioate isomerase: WJ16_25220, WJ16_25225.
5. 2-Hydroxyhepta-2,4-dienedioate => 2-Oxohept-3-enedioate. 2-Oxohept-3-enedioate <=> 2-Hydroxyhepta-2,4-dienedioate (R04134, EC 5.3.3.-). Catalysed by 5-oxopent-3-ene-1,2,5-tricarboxylate decarboxylase / 2-hydroxyhepta-2,4-diene-1,7-dioate isomerase: WJ16_25220, WJ16_25225.

[Reaction sequence 3]
1. Catechol => cis,cis-Muconate. Catechol + Oxygen <=> cis,cis-Muconate (R00817, EC 1.13.11.1). Catalysed by catechol 1,2-dioxygenase: WJ16_18190, WJ16_23005.
2. cis,cis-Muconate <=> (S)-5-Oxo-2,5-dihydrofuran-2-acetate (R06989, EC 5.5.1.1). Catalysed by muconate cycloisomerase: WJ16_18185, WJ16_23010.
3. (S)-5-Oxo-2,5-dihydrofuran-2-acetate <=> 2-Oxo-2,3-dihydrofuran-5-acetate (R06990, EC 5.3.3.4). Catalysed by muconolactone D-isomerase: WJ16_23000.
4. 2-Oxo-2,3-dihydrofuran-5-acetate => 3-Oxoadipate. 2-Oxo-2,3-dihydrofuran-5-acetate + H2O <=> 3-Oxoadipate (R02991, EC 3.1.1.24). Catalysed by 3-oxoadipate enol-lactonase: WJ16_20180.

[Reaction sequence 4 (genes listed for only part of it)]
1. Catechol => 2-Hydroxymuconate semialdehyde. Reaction R00816. No gene is listed for this step.
2. 2-Hydroxymuconate semialdehyde => 2-Hydroxymuconate. Reaction R02762. No gene is listed for this step.
3. 2-Hydroxymuconate <=> gamma-Oxalocrotonate (R03966, EC 5.3.2.6). Catalysed by 4-oxalocrotonate tautomerase: WJ16_22220, WJ16_23400, WJ16_27870.
4. gamma-Oxalocrotonate => 2-Hydroxy-2,4-pentadienoate. Reaction R02602. No gene is listed for this step.
5. 2-Hydroxy-2,4-pentadienoate => 4-Hydroxy-2-oxopentanoate. 2-Hydroxy-2,4-pentadienoate + H2O <=> 4-Hydroxy-2-oxopentanoate (R02601, EC 4.2.1.80). Catalysed by 2-keto-4-pentenoate hydratase: WJ16_20000; 2-oxopent-4-enoate/cis-2-oxohex-4-enoate hydratase: WJ16_26790.
6. 4-Hydroxy-2-oxopentanoate => Pyruvate + Acetaldehyde. Acetaldehyde + Pyruvate <=> 4-Hydroxy-2-oxopentanoate (R00750, EC 4.1.3.39). Catalysed by 4-hydroxy 2-oxovalerate aldolase: WJ16_20010; 4-hydroxy-2-oxovalerate/4-hydroxy-2-oxohexanoate aldolase: WJ16_26800.
7. Acetaldehyde => Acetyl-CoA. Acetaldehyde + CoA + NAD+ <=> Acetyl-CoA + NADH + H+ (R00228, EC 1.2.1.10). Catalysed by acetaldehyde dehydrogenase: WJ16_20005; acetaldehyde/propanal dehydrogenase: WJ16_26795.
8. New starting compound: 4-Methylcatechol => 2-Hydroxy-5-methyl-cis,cis-muconic semialdehyde. Reaction R05295. No gene is listed for this step.
9. 2-Hydroxy-5-methyl-cis,cis-muconic semialdehyde => 2-Hydroxy-5-methyl-cis,cis-muconate. Reaction R05353. No gene is listed for this step.
10. 2-Hydroxy-5-methyl-cis,cis-muconate <=> 2-Oxo-5-methyl-cis-muconate (R05389, EC 5.3.2.6). Catalysed by 4-oxalocrotonate tautomerase: WJ16_22220, WJ16_23400, WJ16_27870.
11. 2-Oxo-5-methyl-cis-muconate => 2-Hydroxy-cis-hex-2,4-dienoate. Reaction R05374. No gene is listed for this step.
12. 2-Hydroxy-cis-hex-2,4-dienoate => 4-Hydroxy-2-oxohexanoic acid. 2-Hydroxy-cis-hex-2,4-dienoate + H2O <=> 4-Hydroxy-2-oxohexanoic acid (R05864, EC 4.2.1.132). Catalysed by 2-oxopent-4-enoate/cis-2-oxohex-4-enoate hydratase: WJ16_26790.
13. 4-Hydroxy-2-oxohexanoic acid => Pyruvate + Propanal. Propanal + Pyruvate <=> 4-Hydroxy-2-oxohexanoic acid (R05298, EC 4.1.3.43). Catalysed by 4-hydroxy-2-oxovalerate/4-hydroxy-2-oxohexanoate aldolase: WJ16_26800.
14. Propanal => Propanoyl-CoA. Propanal + NAD+ + CoA <=> Propanoyl-CoA + NADH + H+ (R09097, EC 1.2.1.87). Catalysed by acetaldehyde/propanal dehydrogenase: WJ16_26795.

[Reaction sequence 5 (genes listed for only part of it)]
1. trans-Cinnamate => cis-3-(3-Carboxyethenyl)-3,5-cyclohexadiene-1,2-diol. trans-Cinnamate + Oxygen + NADH + H+ <=> cis-3-(3-Carboxyethenyl)-3,5-cyclohexadiene-1,2-diol + NAD+ (R06783, EC 1.14.12.19). Catalysed by 3-phenylpropionate/trans-cinnamate dioxygenase ferredoxin reductase component: WJ16_13765, WJ16_27955; 3-phenylpropionate/trans-cinnamate dioxygenase ferredoxin component: WJ16_13770, WJ16_28015.
2. cis-3-(3-Carboxyethenyl)-3,5-cyclohexadiene-1,2-diol => trans-2,3-Dihydroxycinnamate. Reaction R06785. No gene is listed for this step.
3. From the substrate of step 1: trans-Cinnamate => trans-3-Hydroxycinnamate. Reaction R06781. No gene is listed for this step.
4. trans-3-Hydroxycinnamate => trans-2,3-Dihydroxycinnamate. trans-3-Hydroxycinnamate + Oxygen + NADH + H+ <=> trans-2,3-Dihydroxycinnamate + H2O + NAD+ (R06787, EC 1.14.13.127). Catalysed by 3-(3-hydroxy-phenyl)propionate hydroxylase: WJ16_03730, WJ16_04700, WJ16_18530.
5. trans-2,3-Dihydroxycinnamate => 2-Hydroxy-6-ketononatrienedioate. Reaction R06788. No gene is listed for this step.
6. 2-Hydroxy-6-ketononatrienedioate => 2-Hydroxy-2,4-pentadienoate. Reaction R06789. No gene is listed for this step.
7. 2-Hydroxy-2,4-pentadienoate => 4-Hydroxy-2-oxopentanoate. Reaction R02601 (WJ16_20000, WJ16_26790), as in step 5 of reaction sequence 4.
8. 4-Hydroxy-2-oxopentanoate => Acetaldehyde. Reaction R00750 (WJ16_20010, WJ16_26800), as in step 6 of reaction sequence 4.
9. Acetaldehyde => Acetyl-CoA. Reaction R00228 (WJ16_20005, WJ16_26795), as in step 7 of reaction sequence 4.

[Further reactions]
- p-Tolualdehyde => Toluate. p-Tolualdehyde + NADP+ + H2O <=> Toluate + NADPH + H+ (R05289, EC 1.2.1.28). Catalysed by benzaldehyde dehydrogenase (NAD): WJ16_13250.
- 2-Methylbenzaldehyde => o-Toluate. 2-Methylbenzaldehyde + NADP+ + H2O <=> o-Toluate + NADPH + H+ (R05663, EC 1.2.1.28). Catalysed by benzaldehyde dehydrogenase (NAD): WJ16_13250.
- 3-Methylbenzaldehyde => m-Methylbenzoate. 3-Methylbenzaldehyde + NADP+ + H2O <=> m-Methylbenzoate + NADPH + H+ (R05664, EC 1.2.1.28). Catalysed by benzaldehyde dehydrogenase (NAD): WJ16_13250.
- cis-2,3-Dihydro-2,3-dihydroxybiphenyl => Biphenyl-2,3-diol. cis-2,3-Dihydro-2,3-dihydroxybiphenyl + NAD+ <=> Biphenyl-2,3-diol + NADH + H+ (R05239, EC 1.3.1.56). Catalysed by cis-2,3-dihydrobiphenyl-2,3-diol dehydrogenase: WJ16_19980.
- cis-2,3-Dihydro-2,3-dihydroxy-4'-chlorobiphenyl => 2,3-Dihydroxy-4'-chlorobiphenyl. cis-2,3-Dihydro-2,3-dihydroxy-4'-chlorobiphenyl + NAD+ <=> 2,3-Dihydroxy-4'-chlorobiphenyl + NADH + H+ (R05241, EC 1.3.1.56). Catalysed by cis-2,3-dihydrobiphenyl-2,3-diol dehydrogenase: WJ16_19980.
- Benzaldehyde => Benzoate. Benzaldehyde + NAD+ + H2O <=> Benzoate + NADH + H+ (R01419, EC 1.2.1.28). Catalysed by benzaldehyde dehydrogenase (NAD): WJ16_13250.
- 4-Methylcatechol => 3-Methyl-cis,cis-hexadienedioate. 4-Methylcatechol + Oxygen <=> 3-Methyl-cis,cis-hexadienedioate (R05299, EC 1.13.11.1). Catalysed by catechol 1,2-dioxygenase: WJ16_18190, WJ16_23005.
- 3-Methyl-cis,cis-hexadienedioate <=> 3-Methylmuconolactone (R09229, EC 5.5.1.1). Catalysed by muconate cycloisomerase: WJ16_18185, WJ16_23010.
- Toluate => cis-1,2-Dihydroxy-4-methylcyclohexa-3,5-diene-1-carboxylate. Toluate + Oxygen + NADPH + H+ <=> cis-1,2-Dihydroxy-4-methylcyclohexa-3,5-diene-1-carboxylate + NADP+ (R05291, EC 1.14.12.-). Catalysed by benzoate/toluate 1,2-dioxygenase subunit alpha: WJ16_18195; benzoate/toluate 1,2-dioxygenase subunit beta: WJ16_18200; benzoate/toluate 1,2-dioxygenase reductase component: WJ16_18205.
- cis-1,2-Dihydroxy-4-methylcyclohexa-3,5-diene-1-carboxylate => 4-Methylcatechol. cis-1,2-Dihydroxy-4-methylcyclohexa-3,5-diene-1-carboxylate + NADP+ <=> 4-Methylcatechol + CO2 + NADPH + H+ (R05293, EC 1.3.1.67). Catalysed by dihydroxycyclohexadiene carboxylate dehydrogenase: benD.
- 3,4-Dihydroxybenzoate => 3-Carboxy-cis,cis-muconate. 3,4-Dihydroxybenzoate + Oxygen <=> 3-Carboxy-cis,cis-muconate (R01631, EC 1.13.11.3). Catalysed by protocatechuate 3,4-dioxygenase, alpha subunit: WJ16_24955; protocatechuate 3,4-dioxygenase, beta subunit: WJ16_24960.
- 3-Carboxy-cis,cis-muconate => 2-Carboxy-2,5-dihydro-5-oxofuran-2-acetate. 2-Carboxy-2,5-dihydro-5-oxofuran-2-acetate <=> 3-Carboxy-cis,cis-muconate (R03307, EC 5.5.1.2). Catalysed by 3-carboxy-cis,cis-muconate cycloisomerase: WJ16_20175.
- 2-Carboxy-2,5-dihydro-5-oxofuran-2-acetate => 2-Oxo-2,3-dihydrofuran-5-acetate. 2-Carboxy-2,5-dihydro-5-oxofuran-2-acetate <=> 2-Oxo-2,3-dihydrofuran-5-acetate + CO2 (R03470, EC 4.1.1.44). Catalysed by 4-carboxymuconolactone decarboxylase: WJ16_09445, WJ16_20185, WJ16_22385, WJ16_24505, WJ16_30150.
- 4-Hydroxybenzoate => 3,4-Dihydroxybenzoate. 4-Hydroxybenzoate + Oxygen + NADPH + H+ <=> 3,4-Dihydroxybenzoate + NADP+ + H2O (R01298, EC 1.14.13.2). Catalysed by p-hydroxybenzoate 3-monooxygenase: WJ16_20160.
- Benzoate => (1R,6S)-1,6-Dihydroxycyclohexa-2,4-diene-1-carboxylate. Benzoate + NADPH + H+ + Oxygen <=> (1R,6S)-1,6-Dihydroxycyclohexa-2,4-diene-1-carboxylate + NADP+ (R05622, EC 1.14.12.10). Catalysed by benzoate/toluate 1,2-dioxygenase subunit alpha: WJ16_18195; benzoate/toluate 1,2-dioxygenase subunit beta: WJ16_18200; benzoate/toluate 1,2-dioxygenase reductase component: WJ16_18205.
- 3-Hydroxybenzaldehyde => 3-Hydroxybenzoate. 3-Hydroxybenzaldehyde + NAD+ + H2O <=> 3-Hydroxybenzoate + NADH + H+ (R07667, EC 1.2.1.28). Catalysed by benzaldehyde dehydrogenase (NAD): WJ16_13250.
- Phenol => 4-Hydroxybenzoate. 4-Hydroxybenzoate <=> Phenol + CO2 (R01238, EC 4.1.1.61). Catalysed by flavin prenyltransferase: WJ16_02135, WJ16_29680.
- epsilon-Caprolactone => 6-Hydroxyhexanoic acid. epsilon-Caprolactone + H2O <=> 6-Hydroxyhexanoic acid (R03751, EC 3.1.1.17). Catalysed by gluconolactonase: WJ16_18610.
- 4-Hydroxyphenylacetate => 3,4-Dihydroxyphenylacetate. 4-Hydroxyphenylacetate + Oxygen + NADH + H+ <=> 3,4-Dihydroxyphenylacetate + NAD+ + H2O (R02698, EC 1.14.14.9). Catalysed by 4-hydroxyphenylacetate 3-monooxygenase: WJ16_22580; flavin reductase (NADH): WJ16_22180.
- 3,4-Dihydroxy-9,10-secoandrosta-1,3,5(10)-triene-9,17-dione => 3-Hydroxy-5,9,17-trioxo-4,5:9,10-disecoandrosta-1(10),2-dien-4-oate. 3,4-Dihydroxy-9,10-secoandrosta-1,3,5(10)-triene-9,17-dione + Oxygen <=> 3-Hydroxy-5,9,17-trioxo-4,5:9,10-disecoandrosta-1(10),2-dien-4-oate (R04597, EC 1.13.11.25). Catalysed by 3,4-dihydroxy-9,10-secoandrosta-1,3,5(10)-triene-9,17-dione 4,5-dioxygenase: WJ16_26910.
- 3-Hydroxy-5,9,17-trioxo-4,5:9,10-disecoandrosta-1(10),2-dien-4-oate => 3-[(3aS,4S,7aS)-7a-Methyl-1,5-dioxo-octahydro-1H-inden-4-yl]propanoate. 3-Hydroxy-5,9,17-trioxo-4,5:9,10-disecoandrosta-1(10),2-dien-4-oate + H2O <=> 3-[(3aS,4S,7aS)-7a-Methyl-1,5-dioxo-octahydro-1H-inden-4-yl]propanoate + (2Z,4Z)-2-Hydroxyhexa-2,4-dienoate (R09883, EC 3.7.1.17). Catalysed by 4,5:9,10-diseco-3-hydroxy-5,9,17-trioxoandrosta-1(10),2-diene-4-oate hydrolase: WJ16_19990, WJ16_26770.
- 2-Chloromaleylacetate => 2-Maleylacetate. 2-Chloromaleylacetate + NADH <=> 2-Maleylacetate + NAD+ + Cl- (R05355, EC 1.3.1.32). Catalysed by maleylacetate reductase: WJ16_21305.
- 3-(3-Hydroxyphenyl)propanoic acid => 3-(2,3-Dihydroxyphenyl)propanoate. 3-(3-Hydroxyphenyl)propanoic acid + Oxygen + NADH + H+ <=> 3-(2,3-Dihydroxyphenyl)propanoate + H2O + NAD+ (R06786, EC 1.14.13.127). Catalysed by 3-(3-hydroxy-phenyl)propionate hydroxylase: WJ16_03730, WJ16_04700, WJ16_18530.
- Phenylpropanoate => cis-3-(Carboxy-ethyl)-3,5-cyclo-hexadiene-1,2-diol. Phenylpropanoate + Oxygen + NADH + H+ <=> cis-3-(Carboxy-ethyl)-3,5-cyclo-hexadiene-1,2-diol + NAD+ (R06782, EC 1.14.12.19). Catalysed by 3-phenylpropionate/trans-cinnamate dioxygenase ferredoxin reductase component: WJ16_13765, WJ16_27955; 3-phenylpropionate/trans-cinnamate dioxygenase ferredoxin component: WJ16_13770, WJ16_28015.
- 1-Hydroxymethylnaphthalene => 1-Naphthaldehyde. 1-Hydroxymethylnaphthalene + NAD+ <=> 1-Naphthaldehyde + NADH + H+ (R06917, EC 1.1.1.1). Catalysed by S-(hydroxymethyl)glutathione dehydrogenase / alcohol dehydrogenase: WJ16_13360; alcohol dehydrogenase, propanol-preferring: WJ16_26240, WJ16_26510.
- (2-Naphthyl)methanol => 2-Naphthaldehyde. (2-Naphthyl)methanol + NAD+ <=> 2-Naphthaldehyde + NADH + H+ (R06927, EC 1.1.1.1). Catalysed by S-(hydroxymethyl)glutathione dehydrogenase / alcohol dehydrogenase: WJ16_13360; alcohol dehydrogenase, propanol-preferring: WJ16_26240, WJ16_26510.
- 2-Bromomaleylacetate => 2-Maleylacetate. 2-Bromomaleylacetate + NADH + H+ <=> 2-Maleylacetate + NAD+ + Bromide (R07781, EC 1.3.1.32). Catalysed by maleylacetate reductase: WJ16_21305.
- 2-Fluorobenzoate => 6-Fluorocyclohexadiene-cis,cis-1,2-diol-1-carboxylate. 2-Fluorobenzoate + NADH + H+ + Oxygen <=> 6-Fluorocyclohexadiene-cis,cis-1,2-diol-1-carboxylate + NAD+ (R08101, EC 1.14.12.10). Catalysed by benzoate/toluate 1,2-dioxygenase subunit alpha: WJ16_18195; benzoate/toluate 1,2-dioxygenase subunit beta: WJ16_18200; benzoate/toluate 1,2-dioxygenase reductase component: WJ16_18205.
- 3-Fluorobenzoate => 5-Fluorocyclohexadiene-cis,cis-1,2-diol-1-carboxylate. 3-Fluorobenzoate + NADH + H+ + Oxygen <=> 5-Fluorocyclohexadiene-cis,cis-1,2-diol-1-carboxylate + NAD+ (R08109, EC 1.14.12.10). Catalysed by benzoate/toluate 1,2-dioxygenase subunit alpha: WJ16_18195; benzoate/toluate 1,2-dioxygenase subunit beta: WJ16_18200; benzoate/toluate 1,2-dioxygenase reductase component: WJ16_18205.
- 5-Fluorocyclohexadiene-cis,cis-1,2-diol-1-carboxylate => 4-Fluorocatechol. 5-Fluorocyclohexadiene-cis,cis-1,2-diol-1-carboxylate + NAD+ <=> 4-Fluorocatechol + NADH + CO2 + H+ (R08112, EC 1.3.1.25). Catalysed by dihydroxycyclohexadiene carboxylate dehydrogenase: benD.
- 4-Fluorobenzoate => 4-Fluorocyclohexadiene-cis,cis-1,2-diol-1-carboxylate. 4-Fluorobenzoate + NADH + H+ + Oxygen <=> 4-Fluorocyclohexadiene-cis,cis-1,2-diol-1-carboxylate + NAD+ (R08110, EC 1.14.12.10). Catalysed by benzoate/toluate 1,2-dioxygenase subunit alpha: WJ16_18195; benzoate/toluate 1,2-dioxygenase subunit beta: WJ16_18200; benzoate/toluate 1,2-dioxygenase reductase component: WJ16_18205.
- 4-Fluorocyclohexadiene-cis,cis-1,2-diol-1-carboxylate => 4-Fluorocatechol. 4-Fluorocyclohexadiene-cis,cis-1,2-diol-1-carboxylate + NAD+ <=> 4-Fluorocatechol + NADH + CO2 + H+ (R08113, EC 1.3.1.25). Catalysed by dihydroxycyclohexadiene carboxylate dehydrogenase: benD.

Name of this pathway: Degradation of aromatic compounds - Burkholderia metallica
KEGG pathway bmec01220
Class: Pathway map

[Modules complete in this genome]
- Homoprotocatechuate degradation, homoprotocatechuate => 2-oxohept-3-enedioate (M00533)
- Benzoate degradation, benzoate => catechol / methylbenzoate => methylcatechol (M00551)
- Catechol ortho-cleavage, catechol => 3-oxoadipate (M00568)
